Cardiolipin Biosynthesis CL(22:5(4Z,7Z,10Z,13Z,16Z)/14:0/22:5(7Z,10Z,13Z,16Z,19Z)/22:5(4Z,7Z,10Z,13Z,16Z)) (SMP0673489)

Organism: Rattus norvegicus
Category: Metabolite Pathway / Metabolic

Description
Cardiolipin (CL) is an important component of the inner mitochondrial membrane where it constitutes about 20% of the total lipid composition. It is essential for the optimal function of numerous enzymes that are involved in mitochondrial energy metabolism (Wikipedia). Cardiolipin biosynthesis occurs mainly in the mitochondria, but there also exists an alternative synthesis route for CDP-diacylglycerol that takes place in the endoplasmic reticulum. This second route may supplement this pathway. All membrane-localized enzymes are coloured dark green in the image. First, dihydroxyacetone phosphate (or glycerone phosphate) from glycolysis is used by the cytosolic enzyme glycerol-3-phosphate dehydrogenase [NAD(+)] to synthesize sn-glycerol 3-phosphate. Second, the mitochondrial outer membrane enzyme glycerol-3-phosphate acyltransferase esterifies an acyl-group to the sn-1 position of sn-glycerol 3-phosphate to form 1-acyl-sn-glycerol 3-phosphate (lysophosphatidic acid or LPA). Third, the enzyme 1-acyl-sn-glycerol-3-phosphate acyltransferase converts LPA into phosphatidic acid (PA or 1,2-diacyl-sn-glycerol 3-phosphate) by esterifying an acyl-group to the sn-2 position of the glycerol backbone. PA is then transferred to the inner mitochondrial membrane to continue cardiolipin synthesis. Fourth, magnesium-dependent phosphatidate cytidylyltransferase catalyzes the conversion of PA into CDP-diacylglycerol. Fifth, CDP-diacylglycerol--glycerol-3-phosphate 3-phosphatidyltransferase synthesizes phosphatidylglycerophosphate (PGP). Sixth, phosphatidylglycerophosphatase and protein-tyrosine phosphatase dephosphorylates PGP to form phosphatidylglycerol (PG). Last, cardiolipin synthase catalyzes the synthesis of cardiolipin by transferring a phosphatidyl group from a second CDP-diacylglycerol to PG. It requires a divalent metal cation cofactor.

References
PMID 15057822, PMID 22673903, PMID 15489334, PMID 15632090